One subsystem of GCA_030296915.1 (dienerlab/2026_strain_course), a genome-scale metabolic model of an organism or community that the file does not name: 12 reactions and 3 genes.

- L-Tyrosine + 4-methylthio 2-oxobutyrate <-> L-Methionine + p-hydroxyphenylpyruvate in the cytosol. methionine aminotransferase (EC 2.6.1.1, 2.6.1.57, 2.6.1.5, 2.6.1.27), encoded by AP028031_1_2245 or AP028031_1_2502 or AP028031_1_968.
- L-Glutamate + 4-methylthio 2-oxobutyrate <-> 2-Oxoglutarate + L-Methionine in the cytosol. 2-keto-4-methylthiobutyrate transamination (EC 2.6.1.1, 2.6.1.57, 2.6.1.27), encoded by AP028031_1_2245 or AP028031_1_2502 or AP028031_1_968. KEGG R07396; MetaNetX MNXR95923.
- 2-Oxoglutarate + L-Aspartate <-> L-Glutamate + Oxaloacetate in the cytosol. L-Aspartate:2-oxoglutarate aminotransferase (EC 2.6.1.1, 2.6.1.57, 2.6.1.27), encoded by AP028031_1_2245 or AP028031_1_2502 or AP028031_1_968. KEGG R00355; MetaNetX MNXR96079.
- 2-Oxoglutarate + L-Tryptophan <-> L-Glutamate + Indolepyruvate in the cytosol. L-Tryptophan:2-oxoglutarate aminotransferase (EC 2.6.1.1, 2.6.1.57, 2.6.1.27), encoded by AP028031_1_2245 or AP028031_1_2502 or AP028031_1_968. KEGG R00684; MetaNetX MNXR104947.
- 2-Oxoglutarate + L-Phenylalanine <-> L-Glutamate + Phenylpyruvate in the cytosol. L-Phenylalanine:2-oxoglutarate aminotransferase (EC 2.6.1.1, 2.6.1.57, 2.6.1.27), encoded by AP028031_1_2245 or AP028031_1_2502 or AP028031_1_968. MetaNetX MNXR102631.
- 2-Oxoglutarate + L-Tyrosine <-> L-Glutamate + p-hydroxyphenylpyruvate in the cytosol. L-Tyrosine:2-oxoglutarate aminotransferase (EC 2.6.1.1, 2.6.1.57, 2.6.1.27), encoded by AP028031_1_2245 or AP028031_1_2502 or AP028031_1_968. KEGG R00734; MetaNetX MNXR105000.
- 2-Oxoglutarate + L-Cysteine <-> L-Glutamate + Mercaptopyruvate in the cytosol. L-Cysteine:2-oxoglutarate aminotransferase (EC 2.6.1.1, 2.6.1.57, 2.6.1.27), encoded by AP028031_1_2245 or AP028031_1_2502 or AP028031_1_968. KEGG R00895, R00896; MetaNetX MNXR96990.
- 2-Oxoglutarate + L-Cysteate <-> L-Glutamate + 3-Sulfopyruvate in the cytosol. L-Cysteate:2-oxoglutarate aminotransferase (EC 2.6.1.1, 2.6.1.57, 2.6.1.27), encoded by AP028031_1_2245 or AP028031_1_2502 or AP028031_1_968. KEGG R02433; MetaNetX MNXR95161.
- 2-Oxoglutarate + 3-Sulfinoalanine <-> L-Glutamate + 3-Sulfinopyruvate in the cytosol. 3-Sulfino-L-alanine:2-oxoglutarate aminotransferase (EC 2.6.1.1, 2.6.1.57, 2.6.1.27), encoded by AP028031_1_2245 or AP028031_1_2502 or AP028031_1_968. KEGG R02619; MetaNetX MNXR107620.
- 2-Oxoglutarate + 5-Hydroxy-L-tryptophan <-> L-Glutamate + 5-Hydroxyindolepyruvate in the cytosol. 5-Hydroxy-L-tryptophan:2-oxoglutarate aminotransferase (EC 2.6.1.1, 2.6.1.57, 2.6.1.27), encoded by AP028031_1_2245 or AP028031_1_2502 or AP028031_1_968. MetaNetX MNXR107675.
- 2-Oxoglutarate + (2S,4R)-2-amino-4-hydroxypentanedioate <-> L-Glutamate + (2R)-2-hydroxy-4-oxopentanedioate in the cytosol. L-erythro-4-Hydroxyglutamate:2-oxoglutarate aminotransferase (EC 2.6.1.1, 2.6.1.57, 2.6.1.27), encoded by AP028031_1_2245 or AP028031_1_2502 or AP028031_1_968.
- Oxaloacetate + Pretyrosine <-> L-Aspartate + Prephenate in the cytosol. L-arogenate:2-oxoglutarate aminotransferase (EC 2.6.1.1, 2.6.1.57, 2.6.1.27), encoded by AP028031_1_2245 or AP028031_1_2502 or AP028031_1_968. KEGG R01731; MetaNetX MNXR107146.

Genes: AP028031_1_2245, AP028031_1_2502, AP028031_1_968

Subsystem: 4-hydroxyphenylpyruvate biosynthesis